Path2Models BMID000000141230: Dioxin degradation
Organism: Spirosoma linguale (strain ATCC 33905 / DSM 74 / LMG 10896)
3 reactions and 6 genes.
The model assigns no subsystems; reactions are grouped by the KEGG pathway of their KEGG reaction, so a group may be only a fragment of its pathway. Arrows are two-way because the pipeline did not curate directions.

1. 4-Oxalocrotonate carboxy-lyase (MNXR59375_i), EC 4.1.1.77
   H(+) + (3E)-2-oxohex-3-enedioate <-> CO(2) + 2-Hydroxy-2,4-pentadienoate  (intracellular)

2. acetaldehyde:NAD+ oxidoreductase (CoA-acetylating) (MNXR353_i), EC 1.2.1.10
   H(+) + NADH(2-) + acetyl-CoA(4-) <-> CoA + acetaldehyde + NAD(+)  (intracellular)
   Genes: MetaCyc_GHKB_801_MONOMER or MetaCyc_GHKB_1010_MONOMER or MetaCyc_GHKB_1751_MONOMER or MetaCyc_GHKB_3093_MONOMER or MetaCyc_GHKB_4440_MONOMER

3. 4-hydroxy-2-oxopentanoate pyruvate-lyase (acetaldehyde-forming) (MNXR2997_i), EC 4.1.3.39
   pyruvate + acetaldehyde <-> 4-hydroxy-2-oxopentanoate  (intracellular)
   Genes: MetaCyc_GHKB_1073_MONOMER